1348662.3 (emmamglass/PATHGENN): Lysine biosynthesis
Organism: Corynebacterium argentoratense DSM 44202
10 reactions and 20 genes.
The model file names no subsystems; reactions are grouped by the subsystem or pathway that their identifiers have in BiGG, VMH, KEGG or MetaCyc, so a group may be only a fragment of its pathway.
Identifiers like caz:CARG_05810 are KEGG genes, often of other species, which seem to stand in for this genome's matching genes.

reaction | equation | compartment | EC | gene rule | PMID
(S)-2,3,4,5-tetrahydropyridine-2,6-dicarboxylate:NAD(P)+ oxidoreductase | tetrahydrodipicolinate + NAD <=> Dihydrodipicolinate + NADH + H+ | cytosol | 1.3.1.26 | caz:CARG_05810 | -
(S)-2,3,4,5-tetrahydropyridine-2,6-dicarboxylate:NAD(P)+ oxidoreductase | NADP + tetrahydrodipicolinate <=> NADPH + H+ + Dihydrodipicolinate | cytosol | 1.3.1.26 | caz:CARG_05810 | -
N-Succinyl-L-2,6-Diaminoheptanedioate:2-Oxoglutarate Amino-Transferase | N-Succinyl-L-2,6-diaminopimelate + 2-Oxoglutarate <=> N-Succinyl-L-2-amino-6-oxopimelate + L-Glutamate | cytosol | 2.6.1.17 | crd:CRES_0728 or caz:CARG_04360 or caz:CARG_04395 | -
2-Aminoadipic Aminotransferase | L-2-Aminoadipate + 2-Oxoglutarate <=> L-Glutamate + 2-Oxoadipate | cytosol | 2.6.1.39 | abao:BEQ56_09255 or art:Arth_4022 | -
Succinyl-Coa:2,3,4,5-Tetrahydropyridine-2,6-Dicarboxylate N-Succinyltransferase | H2O + Succinyl-CoA + tetrahydrodipicolinate <=> N-Succinyl-L-2-amino-6-oxopimelate + CoA | cytosol | 2.3.1.117 | caz:CARG_03690 or caz:CARG_03680 | -
N-Succinyl-LL-2,6-diaminoheptanedioate amidohydrolase | N-Succinyl-L-2,6-diaminopimelate + H2O <=> LL-2,6-Diaminopimelate + Succinate | cytosol | 3.5.1.18 | sgg:SGGBAA2069_c18030 or caz:CARG_03695 | -
DAPE | LL-2,6-Diaminopimelate <=> meso-2,6-Diaminopimelate | cytosol | 5.1.1.7 | caz:CARG_05720 | -
Udp-N-Acetylmuramoyl-L-Alanyl-D-Glutamate:(L)-Meso-2,6-Diaminoheptanedioate Gamma-Ligase (Adp-Forming) | meso-2,6-Diaminopimelate + UDP-N-acetylmuramoyl-L-alanyl-D-glutamate + ATP => UDP-N-acetylmuramoyl-L-alanyl-D-gamma-glutamyl-meso-2-6-diaminopimelate + ADP + Phosphate + H+ | cytosol | 6.3.2.13 | caz:CARG_06680 | -
UDP-N-acetylmuramoyl-L-alanyl-D-glutamyl-meso-2,6-diaminopimeloyl-D-alanyl-D-alanine synthetase | Ala-Ala + ATP + UDP-N-acetylmuramoyl-L-alanyl-D-gamma-glutamyl-meso-2-6-diaminopimelate <=> UDP-N-acetylmuramoyl-L-alanyl-D-glutamyl-6-carboxy-L-lysyl-D-alanyl- D-alanine + ADP + Phosphate + H+ | cytosol | 6.3.2.10, 6.3.2.15 | halk:CUU95_12670 or noc:Noc_2865 or caz:CARG_06675 or slac:SKTS_14590 or hmo:HM1_1592 or thu:AC731_011185 | -
DAP-decarboxylase | H+ + meso-2,6-Diaminopimelate => L-Lysine + CO2 | cytosol | 4.1.1.20 | caer:CSV91_01285 or caz:CARG_03880 | -

Genes: caz:CARG_05810, caz:CARG_06680, halk:CUU95_12670, noc:Noc_2865, caz:CARG_06675, slac:SKTS_14590, hmo:HM1_1592, thu:AC731_011185, crd:CRES_0728, caz:CARG_04360, caz:CARG_04395, caz:CARG_03690, caz:CARG_03680, abao:BEQ56_09255, art:Arth_4022, caer:CSV91_01285, caz:CARG_03880, sgg:SGGBAA2069_c18030, caz:CARG_03695, caz:CARG_05720